ModelinRefCondition_23dmphol_c (bgoli/cbmpy-dev): Glutamate metabolism
Organism: an organism or community that the file does not name
6 reactions.
The model file names no subsystems; reactions are grouped by the subsystem or pathway that their identifiers have in BiGG, VMH, KEGG or MetaCyc, so a group may be only a fragment of its pathway.

reaction | equation | compartment | EC | gene rule | PMID
Glutamate Decarboxylase | H+ + L-Glutamate -> CO2 + 4-Aminobutanoate | cytosol | 4.1.1.15 | - | -
glutamate dehydrogenase (NADP) | H2O + NADP+ + L-Glutamate <-> H+ + NADPH + 2-Oxoglutarate + Ammonium | cytosol | 1.4.1.13, 1.4.1.3, 1.4.1.4 | - | -
glutamate synthase (NADH2) | H+ + NADH + 2-Oxoglutarate + L-Glutamine -> NAD+ + 2 L-Glutamate | cytosol | 1.4.1.14 | - | -
glutamine synthetase | ATP + L-Glutamate + Ammonium -> ADP + H+ + Phosphate + L-Glutamine | cytosol | 6.3.1.2 | - | -
glutaminase | H2O + L-Glutamine -> L-Glutamate + Ammonium | cytosol | 1.4.1.13, 1.4.7.1, 3.5.1.2 | - | -
glutamyl-tRNA(Gln) amidotransferase | ATP + H2O + L-Glutamine + L-Glutamyl-tRNA(Gln) -> ADP + H+ + Phosphate + L-Glutamate + L-Glutaminyl-tRNA(Gln) | cytosol | 6.3.5.7 | - | -